Arginine and proline metabolism - Bacillus thuringiensis serovar kurstaki YBT-1520
KEGG pathway bthr00330
Organism: Bacillus thuringiensis serovar kurstaki YBT-1520 (Prokaryotes > Bacteria > Bacilli > Bacillus)
Projected from a reference pathway through KEGG orthologs, so not all of it need apply to this organism.
Only part of this genome's gene assignments is listed here.
Class: Metabolism > Amino acid metabolism

## Polyamine biosynthesis, arginine => agmatine => putrescine => spermidine (module M00133, partly present)
1. L-Arginine => Agmatine. Reaction R00566.
2. Agmatine => Putrescine. Agmatine + H2O <=> Putrescine + Urea (R01157, EC 3.5.3.11). Catalysed by agmatinase: YBT1520_28650.
3. New starting compound: S-Adenosyl-L-methionine => S-Adenosylmethioninamine. S-Adenosyl-L-methionine + H+ <=> S-Adenosylmethioninamine + CO2 (R00178, EC 4.1.1.50). Catalysed by S-adenosylmethionine decarboxylase: YBT1520_24210.
4. S-Adenosylmethioninamine + Putrescine => Spermidine. S-Adenosylmethioninamine + Putrescine <=> 5'-Methylthioadenosine + Spermidine (R01920, EC 2.5.1.16). Catalysed by spermidine synthase: YBT1520_28655.

## Further reactions
  N4-Acetylaminobutanal => 4-Acetamidobutanoate. N4-Acetylaminobutanal + NAD+ + H2O <=> 4-Acetamidobutanoate + NADH + H+ (R05050, EC 1.2.1.3). Catalysed by aldehyde dehydrogenase (NAD+): YBT1520_07520, YBT1520_15510, YBT1520_18880.
  L-Glutamyl 5-phosphate => L-Glutamate 5-semialdehyde. L-Glutamate 5-semialdehyde + Orthophosphate + NADP+ <=> L-Glutamyl 5-phosphate + NADPH + H+ (R03313, EC 1.2.1.41). Catalysed by glutamate-5-semialdehyde dehydrogenase: proA (YBT1520_14730).
  L-Ornithine <=> L-Glutamate 5-semialdehyde. L-Ornithine + 2-Oxoglutarate <=> L-Glutamate 5-semialdehyde + L-Glutamate (R00667, EC 2.6.1.13). Catalysed by ornithine--oxo-acid transaminase: rocD (YBT1520_06535).
  L-Glutamate 5-semialdehyde => L-Glutamate. L-Glutamate 5-semialdehyde + NADP+ + H2O <=> L-Glutamate + NADPH + H+ (R13148, EC 1.2.1.88). Catalysed by 1-pyrroline-5-carboxylate dehydrogenase: YBT1520_02080.
  L-Arginine => L-Ornithine. L-Arginine + H2O <=> L-Ornithine + Urea (R00551, EC 3.5.3.1). Catalysed by arginase: YBT1520_00750.
  4-Aminobutyraldehyde => 4-Aminobutanoate. 4-Aminobutyraldehyde + NADP+ + H2O <=> 4-Aminobutanoate + NADPH + H+ (R01986, EC 1.2.1.3). Catalysed by aldehyde dehydrogenase (NAD+): YBT1520_07520, YBT1520_15510, YBT1520_18880.
  4-Aminobutyraldehyde => 4-Aminobutanoate. 4-Aminobutyraldehyde + NAD+ + H2O <=> 4-Aminobutanoate + NADH + H+ (R02549, EC 1.2.1.3). Catalysed by aldehyde dehydrogenase (NAD+): YBT1520_07520, YBT1520_15510, YBT1520_18880.
  Putrescine => N-Acetylputrescine. Acetyl-CoA + Putrescine <=> CoA + N-Acetylputrescine (R01154, EC 2.3.1.57). Catalysed by diamine N-acetyltransferase: YBT1520_16365.
  L-Glutamate 5-semialdehyde => L-Glutamate. L-Glutamate 5-semialdehyde + NAD+ + H2O <=> L-Glutamate + NADH + H+ (R00245, EC 1.2.1.88). Catalysed by 1-pyrroline-5-carboxylate dehydrogenase: YBT1520_02080.
  (S)-1-Pyrroline-5-carboxylate => L-Glutamate. (S)-1-Pyrroline-5-carboxylate + NAD+ + 2 H2O <=> L-Glutamate + NADH + H+ (R00707, EC 1.2.1.88). Catalysed by 1-pyrroline-5-carboxylate dehydrogenase: YBT1520_02080.
  L-4-Hydroxyglutamate semialdehyde => L-erythro-4-Hydroxyglutamate. L-erythro-4-Hydroxyglutamate + NADH + H+ <=> L-4-Hydroxyglutamate semialdehyde + NAD+ + H2O (R05051, EC 1.2.1.88). Catalysed by 1-pyrroline-5-carboxylate dehydrogenase: YBT1520_02080.
  L-erythro-4-Hydroxyglutamate => (4R)-4-Hydroxy-2-oxoglutarate. L-erythro-4-Hydroxyglutamate + 2-Oxoglutarate <=> (4R)-4-Hydroxy-2-oxoglutarate + L-Glutamate (R05052, EC 2.6.1.1). Catalysed by aspartate aminotransferase: YBT1520_08855.
  L-1-Pyrroline-3-hydroxy-5-carboxylate => L-erythro-4-Hydroxyglutamate. L-1-Pyrroline-3-hydroxy-5-carboxylate + NAD+ + 2 H2O <=> L-erythro-4-Hydroxyglutamate + NADH + H+ (R04444, EC 1.2.1.88). Catalysed by 1-pyrroline-5-carboxylate dehydrogenase: YBT1520_02080.
  L-1-Pyrroline-3-hydroxy-5-carboxylate => L-erythro-4-Hydroxyglutamate. L-1-Pyrroline-3-hydroxy-5-carboxylate + NADP+ + 2 H2O <=> L-erythro-4-Hydroxyglutamate + NADPH + H+ (R04445, EC 1.2.1.88). Catalysed by 1-pyrroline-5-carboxylate dehydrogenase: YBT1520_02080.
  Peptide => L-Proline. Peptide + H2O <=> L-Proline + Peptide (R00135, EC 3.4.11.5). Catalysed by proline iminopeptidase: YBT1520_12000, YBT1520_24650.

## Modules complete in this genome
  Proline biosynthesis, glutamate => proline (M00015)
  Proline metabolism (M00972)
